Gut microbiome atlas model msp_1156: Reactions with no subsystem (part 1 of 2)
Organism: Solobacterium moorei (metagenomic species pangenome msp_1156)
383 reactions.

1. glutathione:NAD+ oxidoreductase (rxn00070), EC 1.8.1.7
   NADH + H+ + Oxidized glutathione => NAD + 2 GSH  (cytosol)

2. Biomass_Bacteria
   54.613 H2O + 59.98 ATP + 0.001787 NAD + 4.5e-05 NADH + 0.000335 NADPH + 0.000112 NADP + 0.000168 CoA + 0.01128 NH3 + 0.000223 FAD + 0.000223 Pyridoxal phosphate + 0.000223 S-Adenosyl-L-methionine + 0.000279 Acetyl-CoA + 0.2557 L-Glutamate + 0.000223 Heme + 0.003008 Mn2+ + 0.5953 Glycine + 0.003008 Zn2+ + 0.4991 L-Alanine + 0.2091 GTP + 0.3334 L-Lysine + 0.2342 L-Aspartate + 0.000223 GSH + 0.00376 Sulfate + 0.2874 L-Arginine + 0.1298 CTP + 0.2557 L-Glutamine + 0.2097 L-Serine + 0.000223 TPP + 0.003008 Cu2+ + 0.1493 L-Methionine + 0.1401 UTP + 0.004512 Ca2+ + 0.05523 L-Tryptophan + 0.18 L-Phenylalanine + 0.134 L-Tyrosine + 3.1e-05 Malonyl-CoA + 9.8e-05 Succinyl-CoA + 0.08899 L-Cysteine + 0.000223 Tetrahydrofolate + 0.004512 Cl- + 0.4378 L-Leucine + 0.02481 dATP + 0.03327 Putrescine + 0.0921 L-Histidine + 0.000223 5-10-Methylenetetrahydrofolate + 0.2148 L-Proline + 0.2342 L-Asparagine + 0.003008 Co2+ + 0.4119 L-Valine + 0.2465 L-Threonine + 0.000223 10-Formyltetrahydrofolate + 0.000223 Chorismate + 0.000223 Riboflavin + 0.02561 dGTP + 0.007519 Mg + 0.006744 Spermidine + 0.2823 L-Isoleucine + 0.000223 5-Methyltetrahydrofolate + 0.02561 dCTP + 0.02481 TTP + 0.000223 Siroheme + 5.5e-05 Bactoprenyl diphosphate + 0.006767 Fe2+ + 0.006767 fe3 + 0.001345 two linked disacharide tripeptide murein units (uncrosslinked, middle of chain) + 0.000605 two disacharide linked murein units, tripeptide crosslinked tetrapeptide (A2pm->D-ala) (middle of chain) + 0.005381 two linked disacharide tetrapeptide murein units (uncrosslinked, middle of chain) + 0.005448 two disacharide linked murein units, tetrapeptide corsslinked tetrapeptide (A2pm->D-ala) (middle of chain) + 0.000673 three disacharide linked murein units (tetrapeptide crosslinked tetrapeptide (A2pm->D-ala) & tetrapeptide corsslinked tetrapeptide (A2pm->D-ala)) (middle of chain) => 59.81 ADP + 58.8062 Phosphate + 0.7498 PPi + 59.81 H+ + Biomass  (cytosol)

3. Triphosphate phosphohydrolase (rxn00106), EC 3.6.1.25, 3.6.1.1
   Phosphate + PPi => H2O + Triphosphate  (cytosol)

4. adenylate kinase (Inorganic triphosphate) (rxn10052), EC 2.7.4.3
   AMP + H+ + Triphosphate <=> ADP + PPi  (cytosol)

5. Adenosine 3',5'-bisphosphate 3'(2')-phosphohydrolase (rxn00137), EC 3.1.3.7
   H2O + Adenosine 3-5-bisphosphate => Phosphate + AMP + H+  (cytosol)

6. ATP:D-fructose 6-phosphotransferase (rxn00547), EC 2.7.1.1, 2.7.1.4
   ATP + D-Fructose => ADP + D-fructose-6-phosphate  (cytosol)

7. Pyrophosphate:D-fructose-6-phosphate 1-phosphotransferase (rxn00551), EC 2.7.1.90
   PPi + D-fructose-6-phosphate => Phosphate + H+ + D-fructose-1,6-bisphosphate  (cytosol)

8. CTP:D-fructose-6-phosphate 1-phosphotransferase (rxn00554), EC 2.7.1.11
   CTP + D-fructose-6-phosphate => CDP + D-fructose-1,6-bisphosphate  (cytosol)

9. CTP:pyruvate O2-phosphotransferase (rxn00411), EC 2.7.1.40
   Phosphoenolpyruvate + CDP => Pyruvate + CTP  (cytosol)

10. Cystathionine L-homocysteine-lyase (deaminating) (rxn00950), EC 4.4.1.8
   H2O + Cystathionine <=> NH3 + Pyruvate + Homocysteine  (cytosol)

11. 2-Acetolactate pyruvate-lyase (carboxylating) (rxn02185), EC 2.2.1.6
   TPP + ALCTT <=> Pyruvate + 2-Hydroxyethyl-ThPP  (cytosol)

12. rxn05938, EC 1.2.7.1
   CoA + Pyruvate + Oxidizedferredoxin => CO2 + Acetyl-CoA + H+ + Reducedferredoxin  (cytosol)

13. Acetyl-CoA:maltose O-acetyltransferase (rxn01133), EC 2.3.1.79
   Acetyl-CoA + Maltose => CoA + Acetyl-maltose  (cytosol)

14. Acyl-CoA:beta-D-galactoside 6-acetyltransferase (rxn06190), EC 2.3.1.18
   Acetyl-CoA + beta-D-Galactoside => CoA + 6-Acetyl-beta-D-galactoside  (cytosol)

15. Acetyl-CoA:2-deoxystreptamine-antibiotic N3'-acetyltransferase (rxn06660), EC 2.3.1.81
   Acetyl-CoA + 2-Deoxystreptamine antibiotic => CoA + N3'-Acetyl-2-deoxystreptamine antibiotic  (cytosol)

16. D-glucose O-acetyltransferase (rxn08607), EC 2.3.1.79
   Acetyl-CoA + D-Glucose => CoA + 6-Acetyl-D-glucose  (cytosol)

17. Spermidine acetyltransferase (N8) (rxn09265), EC 2.3.1.57
   Acetyl-CoA + Spermidine => CoA + H+ + N8-Acetylspermidine  (cytosol)

18. Spermidine acetyltransferase (spermine) (rxn09949), EC 2.3.1.57
   2 Acetyl-CoA + Spermine => 2 CoA + 2 H+ + N1,N12-Diacetylspermine  (cytosol)

19. Enoyl-CoA hydratase/aldolase (rxn12676)
   H2O + 4-Coumaroyl-CoA <=> Acetyl-CoA + p-Hydroxybenzaldehyde  (cytosol)

20. 4-hydroxybenzoyl-CoA formation (rxn13207)
   H2O + NAD + CoA + 4-Coumaroyl-CoA <=> NADH + Acetyl-CoA + H+ + 4-hydroxybenoyl-CoA  (cytosol)

21. acetyl-CoA:phosphinothricin N-acetyltransferase (rxn14279), EC 2.3.1.183
   Acetyl-CoA + Phosphinothricin <=> CoA + N-Acetylphinothricin  (cytosol)

22. 4-hydroxybenzoate formation (rxn13208)
   H2O + 4-hydroxybenoyl-CoA <=> CoA + H+ + 4-Hydroxybenzoate  (cytosol)

23. 4-hydroxy-benzyl-alcohol dehydrogenase (rxn12239)
   NAD + 4-Hydroxy-benzylalcohol <=> NADH + H+ + p-Hydroxybenzaldehyde  (cytosol)

24. 2-oxobutanoate:ferredoxin 2-oxidoreductase (CoA-propionylating) (rxn05940), EC 1.2.7.1, 1.2.7.2
   CoA + 2-Oxobutyrate + Oxidizedferredoxin <=> CO2 + H+ + Propionyl-CoA + Reducedferredoxin  (cytosol)

25. Phosphoenolpyruvate:protein-L-histidine N-pros-phosphotransferase (rxn06200), EC 2.7.3.9
   Pyruvate + H+ + Protein N-pros-phosphohistidine => Phosphoenolpyruvate + Protein histidine  (cytosol)

26. UTP:pyruvate O2-phosphotransferase (rxn00460), EC 2.7.1.40
   UDP + Phosphoenolpyruvate => Pyruvate + UTP  (cytosol)

27. PDH2 (rxn10951), EC 1.2.7.1
   CoA + Pyruvate + FMN + H+ => CO2 + Acetyl-CoA + FMNH2  (cytosol)

28. TMDSf (rxn11007), EC 2.1.1.45
   5-10-Methylenetetrahydrofolate + dUMP + FMNH2 <=> FMN + Tetrahydrofolate + dTMP  (cytosol)

29. 5,6,7,8-Tetrahydrofolate:NAD+ oxidoreductase (rxn00685), EC 1.5.1.3
   NAD + Tetrahydrofolate => NADH + 3 H+ + Folate  (cytosol)

30. 5,6,7,8-Tetrahydrofolate:NADP+ oxidoreductase (rxn00687), EC 1.5.1.3
   NADP + Tetrahydrofolate => NADPH + 3 H+ + Folate  (cytosol)

31. rxn90004, EC 2.7.1.40
   Pyruvate + dCTP <=> Phosphoenolpyruvate + dCDP  (cytosol)

32. ITP:pyruvate O2-phosphotransferase (rxn00517), EC 2.7.1.40
   Phosphoenolpyruvate + IDP => Pyruvate + ITP  (cytosol)

33. rxn90005, EC 2.7.1.40
   Pyruvate + TTP <=> Phosphoenolpyruvate + dTDP  (cytosol)

34. ITP:D-fructose-6-phosphate 1-phosphotransferase (rxn00557), EC 2.7.1.11
   ITP + D-fructose-6-phosphate => IDP + D-fructose-1,6-bisphosphate  (cytosol)

35. adentylate kinase (ITP) (rxn08067), EC 2.7.4.3
   AMP + ITP <=> ADP + IDP  (cytosol)

36. ITP:Sedoheptulose 7-phosphate 1-phosphotransferase (rxn01348), EC 2.7.1.11
   ITP + Sedoheptulose7-phosphate => IDP + Sedoheptulose 1,7-bisphosphate  (cytosol)

37. UTP:D-fructose-6-phosphate 1-phosphotransferase (rxn00556), EC 2.7.1.11
   UTP + D-fructose-6-phosphate => UDP + D-fructose-1,6-bisphosphate  (cytosol)

38. UTP:Sedoheptulose 7-phosphate 1-phosphotransferase (rxn01347), EC 2.7.1.11
   UTP + Sedoheptulose7-phosphate => UDP + Sedoheptulose 1,7-bisphosphate  (cytosol)

39. UDP-N-acetylglucosamine diphosphorylase (rxn09486), EC 2.7.7.23
   UTP + N-Acetyl-D-glucosamine1-phosphate <=> PPi + UDP-N-acetyl-D-galactosamine  (cytosol)

40. UDP-N-acetyl-D-galactosamine pyrophosphohydrolase (periplasm) (rxn09340), EC 3.6.1.45
   H2O + UDP-N-acetyl-D-galactosamine => UMP + N-Acetyl-D-galactosamine 1-phosphate  (cytosol)

41. UDPMurAc(oyl-L-Ala-D-gamma-Glu-L-Lys-D-Ala-D-Ala):undecaprenyl- (rxn03902), EC 2.7.8.13
   Undecaprenylphosphate + UDP-N-acetylmuramoyl-L-alanyl-D-glutamyl-L-lysyl-D-alanyl-D-alanine <=> UMP + N-acetylmuramoyl-L-alanyl-D-glutamyl-L-lysyl-D-alanyl-D-alanine-diphosphoundecaprenol  (cytosol)

42. UDP-N-acetylglucosamine-N-acetylmuramyl-(pentapeptide)pyrophosphoryl-undecaprenol N-acetylglucosamine transferase (rxn03405), EC 2.4.1.227
   UDP-N-acetylglucosamine + N-acetylmuramoyl-L-alanyl-D-glutamyl-L-lysyl-D-alanyl-D-alanine-diphosphoundecaprenol <=> UDP + Undecaprenyl-diphospho-N-acetylmuramoyl-(N-acetylglucosamine)-L-alanyl-D-glutamyl-L-lysyl-D-alanyl-D-alanine  (cytosol)

43. Undecaprenyl-diphospho-N-acetylmuramoyl-(N-acetylglucosamine)- (rxn03406), EC 6.3.1.2
   ATP + NH3 + Undecaprenyl-diphospho-N-acetylmuramoyl-(N-acetylglucosamine)-L-alanyl-D-glutamyl-L-lysyl-D-alanyl-D-alanine => ADP + Phosphate + H+ + Undecaprenyl-diphospho-N-acetylmuramoyl-(N-acetylglucosamine)-L-alanyl-D-glutaminyl-L-lysyl-D-alanyl-D-alanine  (cytosol)

44. N-acetyl-D-galactosamine 1-phosphatase (periplasm) (rxn08035), EC 3.1.3.10
   H2O + N-Acetyl-D-galactosamine 1-phosphate => Phosphate + H+ + N-Acetyl-D-chondrosamine  (cytosol)

45. (S)-2-Aceto-2-hydroxybutanoate pyruvate-lyase (carboxylating) (rxn03194), EC 2.2.1.6
   2-Oxobutyrate + 2-Hydroxyethyl-ThPP => TPP + 2-Aceto-2-hydroxybutanoate  (cytosol)

46. D-xylulose-5-phosphate:thiamin diphosphate (rxn04676), EC 2.2.1.1, 2.2.1.3
   TPP + D-Xylulose5-phosphate <=> Glyceraldehyde3-phosphate + 2-(1,2-Dihydroxyethyl)-TPP  (cytosol)

47. D-Sedoheptulose-7-phosphate:thiamin diphosphate (rxn04678), EC 2.2.1.1
   TPP + Sedoheptulose7-phosphate <=> ribose-5-phosphate + 2-(1,2-Dihydroxyethyl)-TPP  (cytosol)

48. CTP:Sedoheptulose 7-phosphate 1-phosphotransferase (rxn01346), EC 2.7.1.11
   CTP + Sedoheptulose7-phosphate => CDP + Sedoheptulose 1,7-bisphosphate  (cytosol)

49. CTP:N-acylneuraminate cytidylyltransferase (rxn01892), EC 2.7.7.43
   CTP + N-Acylneuraminate => PPi + CMP-N-acylneuraminate  (cytosol)

50. CDP-diacylglycerol synthetase (n-C12:0) (rxn08306), EC 2.7.7.41
   CTP + 1,2-didodecanoyl-sn-glycerol 3-phosphate <=> PPi + CDP-1,2-didodecanoylglycerol  (cytosol)

51. Phosphatidylglycerol synthase (n-C12:0) (rxn09108), EC 2.7.8.5
   Glycerol-3-phosphate + CDP-1,2-didodecanoylglycerol <=> CMP + Phosphatidylglycerophosphate didodecanoyl  (cytosol)

52. phosphatidylglycerol phosphate phosphatase (n-C14:0) (rxn09101), EC 3.1.3.27
   H2O + Phosphatidylglycerophosphate didodecanoyl => Phosphate + H+ + Phosphatidylglycerol didodecanoyl  (cytosol)

53. CDP-diacylglycerol synthetase (n-C14:0) (rxn08307), EC 2.7.7.41
   CTP + 1,2-ditetradecanoyl-sn-glycerol 3-phosphate <=> PPi + CDP-1,2-ditetradecanoylglycerol  (cytosol)

54. Phosphatidylglycerol synthase (n-C14:0) (rxn09109), EC 2.7.8.5
   Glycerol-3-phosphate + CDP-1,2-ditetradecanoylglycerol <=> CMP + Phosphatidylglycerophosphate ditetradecanoyl  (cytosol)

55. phosphatidylglycerol phosphate phosphatase (n-C14:0) (rxn09102), EC 3.1.3.27
   H2O + Phosphatidylglycerophosphate ditetradecanoyl => Phosphate + H+ + Phosphatidylglycerol ditetradecanoyl  (cytosol)

56. CDP-diacylglycerol synthetase (n-C14:1) (rxn08308), EC 2.7.7.41
   CTP + 1,2-ditetradec-7-enoyl-sn-glycerol 3-phosphate <=> PPi + CDP-1,2-ditetradec-7-enoylglycerol  (cytosol)

57. Phosphatidylglycerol synthase (n-C14:1) (rxn09110), EC 2.7.8.5
   Glycerol-3-phosphate + CDP-1,2-ditetradec-7-enoylglycerol <=> CMP + Phosphatidylglycerophosphate ditetradec-7-enoyl  (cytosol)

58. phosphatidylglycerol phosphate phosphatase (n-C14:1) (rxn09103), EC 3.1.3.27
   H2O + Phosphatidylglycerophosphate ditetradec-7-enoyl => Phosphate + H+ + Phosphatidylglycerol ditetradec-7-enoyl  (cytosol)

59. CDP-diacylglycerol synthetase (n-C16:0) (rxn08309), EC 2.7.7.41
   CTP + 1,2-dihexadecanoyl-sn-glycerol 3-phosphate <=> PPi + CDP-1,2-dihexadecanoylglycerol  (cytosol)

60. Phosphatidylglycerol synthase (n-C16:0) (rxn09111), EC 2.7.8.5
   Glycerol-3-phosphate + CDP-1,2-dihexadecanoylglycerol => CMP + Phosphatidylglycerophosphate dihexadecanoyl  (cytosol)

61. phosphatidylglycerol phosphate phosphatase (n-C16:0) (rxn09104), EC 3.1.3.27
   H2O + Phosphatidylglycerophosphate dihexadecanoyl => Phosphate + H+ + Phosphatidylglycerol dihexadecanoyl  (cytosol)

62. CDP-diacylglycerol synthetase (n-C16:1) (rxn08310), EC 2.7.7.41
   CTP + 1,2-dihexadec-9-enoyl-sn-glycerol 3-phosphate <=> PPi + CDP-1,2-dihexadec-9-enoylglycerol  (cytosol)

63. Phosphatidylglycerol synthase (n-C16:1) (rxn09112), EC 2.7.8.5
   Glycerol-3-phosphate + CDP-1,2-dihexadec-9-enoylglycerol <=> CMP + Phosphatidylglycerophosphate dihexadec-9-enoyl  (cytosol)

64. phosphatidylglycerol phosphate phosphatase (n-C16:1) (rxn09105), EC 3.1.3.27
   H2O + Phosphatidylglycerophosphate dihexadec-9-enoyl => Phosphate + H+ + Phosphatidylglycerol dihexadec-9-enoyl  (cytosol)

65. CDP-diacylglycerol synthetase (n-C18:0) (rxn08311), EC 2.7.7.41
   CTP + 1,2-dioctadecanoyl-sn-glycerol 3-phosphate <=> PPi + CDP-1,2-dioctadecanoylglycerol  (cytosol)

66. Phosphatidylglycerol synthase (n-C18:0) (rxn09113), EC 2.7.8.5
   Glycerol-3-phosphate + CDP-1,2-dioctadecanoylglycerol <=> CMP + Phosphatidylglycerophosphate dioctadecanoyl  (cytosol)

67. phosphatidylglycerol phosphate phosphatase (n-C18:0) (rxn09106), EC 3.1.3.27
   H2O + Phosphatidylglycerophosphate dioctadecanoyl => Phosphate + H+ + Phosphatidylglycerol dioctadecanoyl  (cytosol)

68. CDP-diacylglycerol synthetase (n-C18:1) (rxn08312), EC 2.7.7.41
   CTP + 1,2-dioctadec-11-enoyl-sn-glycerol 3-phosphate <=> PPi + CDP-1,2-dioctadec-11-enoylglycerol  (cytosol)

69. Phosphatidylglycerol synthase (n-C18:1) (rxn09114), EC 2.7.8.5
   Glycerol-3-phosphate + CDP-1,2-dioctadec-11-enoylglycerol <=> CMP + Phosphatidylglycerophosphate dioctadec-11-enoyl  (cytosol)

70. phosphatidylglycerol phosphate phosphatase (n-C18:1) (rxn09107), EC 3.1.3.27
   H2O + Phosphatidylglycerophosphate dioctadec-11-enoyl => Phosphate + H+ + Phosphatidylglycerol dioctadec-11-enoyl  (cytosol)

71. ribonucleoside-triphosphate reductase (CTP) (flavodoxin) (rxn09237)
   CTP + flavodoxin (reduced) <=> H2O + dCTP + flavodoxin (oxidized)  (cytosol)

72. ribonucleoside-triphosphate reductase (ATP) (flavodoxin) (rxn09235)
   ATP + flavodoxin (reduced) <=> H2O + dATP + flavodoxin (oxidized)  (cytosol)

73. rxn90003, EC 2.7.2.3
   H+ + dATP + 3-Phosphoglycerate <=> dADP + 1,3-Bisphospho-D-glycerate  (cytosol)

74. 3-Phospho-D-glyceroyl phosphate phosphohydrolase (rxn01103), EC 3.6.1.7
   H2O + 1,3-Bisphospho-D-glycerate => Phosphate + 2 H+ + 3-Phosphoglycerate  (cytosol)

75. rxn90002, EC 2.7.2.3
   H+ + 3-Phosphoglycerate + dGTP <=> 1,3-Bisphospho-D-glycerate + dGDP  (cytosol)

76. ribonucleoside-triphosphate reductase (GTP) (flavodoxin) (rxn09236)
   GTP + flavodoxin (reduced) <=> H2O + dGTP + flavodoxin (oxidized)  (cytosol)

77. NAD kinase (dGTP) (rxn10058), EC 2.7.1.23
   NAD + dGTP => NADP + dGDP  (cytosol)

78. phosphopantothenate-cysteine ligase (rxn10003), EC 6.3.2.5
   CTP + L-Cysteine + 4-phosphopantothenate => Phosphate + H+ + CDP + (R)-4'-Phosphopantothenoyl-L-cysteine  (cytosol)

79. isoheptadecanoyl-phosphatidate cytidylyltransferase (rxn10220), EC 2.7.7.41
   CTP + 1,2-diisoheptadecanoyl-sn-glycerol 3-phosphate <=> PPi + CDP-1,2-diisoheptadecanoylglycerol  (cytosol)

80. isoheptadecanoyl-CDPdiacylglycerol:sn-glycerol-3-phosphate 3-phosphatidyltransferase (rxn10259), EC 2.7.8.5
   Glycerol-3-phosphate + CDP-1,2-diisoheptadecanoylglycerol => CMP + Diisoheptadecanoylphosphatidylglycerophosphate  (cytosol)

81. isoheptadecanoyl-Phosphatidylglycerophosphate phosphohydrolase (rxn10265), EC 3.1.3.27
   H2O + Diisoheptadecanoylphosphatidylglycerophosphate => Phosphate + H+ + Diisoheptadecanoylphosphatidylglycerol  (cytosol)

82. anteisoheptadecanoyl-phosphatidate cytidylyltransferase (rxn10221), EC 2.7.7.41
   CTP + 1,2-dianteisoheptadecanoyl-sn-glycerol 3-phosphate <=> PPi + CDP-1,2-dianteisoheptadecanoylglycerol  (cytosol)

83. anteisoheptadecanoyl-CDPdiacylglycerol:sn-glycerol-3-phosphate 3-phosphatidyltransferase (rxn10260), EC 2.7.8.5
   Glycerol-3-phosphate + CDP-1,2-dianteisoheptadecanoylglycerol => CMP + Dianteisoheptadecanoylphosphatidylglycerophosphate  (cytosol)

84. anteisoheptadecanoyl-Phosphatidylglycerophosphate phosphohydrolase (rxn10266), EC 3.1.3.27
   H2O + Dianteisoheptadecanoylphosphatidylglycerophosphate => Phosphate + H+ + Dianteisoheptadecanoylphosphatidylglycerol  (cytosol)

85. isotetradecanoyl-phosphatidate cytidylyltransferase (rxn10222), EC 2.7.7.41
   CTP + 1,2-diisotetradecanoyl-sn-glycerol 3-phosphate <=> PPi + CDP-1,2-diisotetradecanoylglycerol  (cytosol)

86. isotetradecanoyl-CDPdiacylglycerol:sn-glycerol-3-phosphate 3-phosphatidyltransferase (rxn10261), EC 2.7.8.5
   Glycerol-3-phosphate + CDP-1,2-diisotetradecanoylglycerol => CMP + Diisotetradecanoylphosphatidylglycerophosphate  (cytosol)

87. isotetradecanoyl-Phosphatidylglycerophosphate phosphohydrolase (rxn10267), EC 3.1.3.27
   H2O + Diisotetradecanoylphosphatidylglycerophosphate => Phosphate + H+ + Diisotetradecanoylphosphatidylglycerol  (cytosol)

88. isopentadecanoyl-phosphatidate cytidylyltransferase (rxn10223), EC 2.7.7.41
   CTP + 1,2-diisopentadecanoyl-sn-glycerol 3-phosphate <=> PPi + CDP-1,2-diisopentadecanoylglycerol  (cytosol)

89. isopentadecanoyl-CDPdiacylglycerol:sn-glycerol-3-phosphate 3-phosphatidyltransferase (rxn10262), EC 2.7.8.5
   Glycerol-3-phosphate + CDP-1,2-diisopentadecanoylglycerol => CMP + Diisopentadecanoylphosphatidylglycerophosphate  (cytosol)

90. isopentadecanoyl-Phosphatidylglycerophosphate phosphohydrolase (rxn10268), EC 3.1.3.27
   H2O + Diisopentadecanoylphosphatidylglycerophosphate => Phosphate + H+ + Diisopentadecanoylphosphatidylglycerol  (cytosol)

91. anteisopentadecanoyl-phosphatidate cytidylyltransferase (rxn10224), EC 2.7.7.41
   CTP + 1,2-dianteisopentadecanoyl-sn-glycerol 3-phosphate <=> PPi + CDP-1,2-dianteisopentadecanoylglycerol  (cytosol)

92. anteisopentadecanoyl-CDPdiacylglycerol:sn-glycerol-3-phosphate 3-phosphatidyltransferase (rxn10263), EC 2.7.8.5
   Glycerol-3-phosphate + CDP-1,2-dianteisopentadecanoylglycerol => CMP + Dianteisopentadecanoylphosphatidylglycerophosphate  (cytosol)

93. anteisopentadecanoyl-Phosphatidylglycerophosphate phosphohydrolase (rxn10269), EC 3.1.3.27
   H2O + Dianteisopentadecanoylphosphatidylglycerophosphate => Phosphate + H+ + Dianteisopentadecanoylphosphatidylglycerol  (cytosol)

94. isohexadecanoyl-phosphatidate cytidylyltransferase (rxn10225), EC 2.7.7.41
   CTP + 1,2-diisohexadecanoyl-sn-glycerol 3-phosphate <=> PPi + CDP-1,2-diisohexadecanoylglycerol  (cytosol)

95. isohexadecanoyl-CDPdiacylglycerol:sn-glycerol-3-phosphate 3-phosphatidyltransferase (rxn10264), EC 2.7.8.5
   Glycerol-3-phosphate + CDP-1,2-diisohexadecanoylglycerol => CMP + Diisohexadecanoylphosphatidylglycerophosphate  (cytosol)

96. isohexadecanoyl-Phosphatidylglycerophosphate phosphohydrolase (rxn10270), EC 3.1.3.27
   H2O + Diisohexadecanoylphosphatidylglycerophosphate => Phosphate + H+ + Diisohexadecanoylphosphatidylglycerol  (cytosol)

97. D-Glucose-6-phosphate ketol-isomerase (rxn00558), EC 5.3.1.9
   D-glucose-6-phosphate <=> D-fructose-6-phosphate  (cytosol)

98. trans-1,2-dihydrobenzene-1,2-diol:NADP+ oxidoreductase (rxn00585), EC 1.3.1.20
   NADP + trans-1,2-Dihydrobenzene-1,2-diol => NADPH + H+ + Catechol  (cytosol)

99. Glycerophosphodiester glycerophosphohydrolase (rxn00622), EC 3.1.4.46
   H2O + Glycerophosphodiester => Alcohol + Glycerol-3-phosphate  (cytosol)

100. thiol-containing-reductant:hydroperoxide oxidoreductase (rxn12013), EC 1.11.1.15
   H2O + Alcohol + R-S-S-R => 2 RSH + ROOH  (cytosol)

101. thiol-containing-reductant:hydroperoxide oxidoreductase (rxn07199), EC 1.11.1.15
   2 RSH + ROOH <=> H2O + ROH + R-S-S-R  (cytosol)

102. G3POA_BS (rxn05269), EC 2.3.1.15
   Glycerol-3-phosphate + 0.1 Palmitoyl-CoA + 0.03 strcoa + 0.03 Myristoyl-CoA + 0.07 fa11coa + 0.17 fa12coa + 0.01 fa1coa + 0.2 fa3coa + 0.34 fa4coa + 0.05 fa6coa <=> CoA + 0.01 1ag3p_BS  (cytosol)

103. glycerol-3-phosphate O-acyltransferase (rxn10410), EC 2.3.1.15
   Glycerol-3-phosphate + 0.1 Palmitoyl-CoA + 0.03 strcoa + 0.03 Myristoyl-CoA + 0.07 Iso-C17:0 CoA + 0.17 Anteiso-C17:0 CoA + 0.01 Iso-C14:0 CoA + 0.2 Iso-C15:0 CoA + 0.34 Anteiso-C15:0 CoA + 0.05 Iso-C16:0 CoA <=> CoA + 0.01 1ag3p_BS  (cytosol)

104. glycerol-3-phosphate acyltransferase (C12:0) (rxn08546), EC 2.3.1.15
   Glycerol-3-phosphate + Dodecanoyl-ACP => ACP + 1-dodecanoyl-sn-glycerol 3-phosphate  (cytosol)

105. 1-tetradec-7-enoyl-sn-glycerol 3-phosphate O-acyltransferase (n-C14:1) (rxn08085), EC 2.3.1.51
   Tetradecenoyl-ACP + 1-tetradec-7-enoyl-sn-glycerol 3-phosphate <=> ACP + 1,2-ditetradec-7-enoyl-sn-glycerol 3-phosphate  (cytosol)

106. 1-octadec-7-enoyl-sn-glycerol 3-phosphate O-acyltransferase (n-C18:1) (rxn08089), EC 2.3.1.51
   Octadecenoyl-ACP + 1-octadec-11-enoyl-sn-glycerol 3-phosphate <=> ACP + 1,2-dioctadec-11-enoyl-sn-glycerol 3-phosphate  (cytosol)

107. glycerol-3-phosphate acyltransferase (C14:1) (rxn08548), EC 2.3.1.15
   Glycerol-3-phosphate + Tetradecenoyl-ACP <=> ACP + 1-tetradec-7-enoyl-sn-glycerol 3-phosphate  (cytosol)

108. glycerol-3-phosphate acyltransferase (C18:1) (rxn08552), EC 2.3.1.15
   Glycerol-3-phosphate + Octadecenoyl-ACP <=> ACP + 1-octadec-11-enoyl-sn-glycerol 3-phosphate  (cytosol)

109. Lysophospholipase L1 (2-acylglycerophosphotidate, n-C18:1) (periplasm) (rxn08802), EC 3.1.1.5
   H2O + 1-octadec-11-enoyl-sn-glycerol 3-phosphate => H+ + Glycerol-3-phosphate + octadecenoate  (cytosol)

110. glycerol-3-phosphate acyltransferase (C14:0) (rxn08547), EC 2.3.1.15
   Glycerol-3-phosphate + Myristoyl-ACP => ACP + 1-tetradecanoyl-sn-glycerol 3-phosphate  (cytosol)

111. 1-tetradecanoyl-sn-glycerol 3-phosphate O-acyltransferase (n-C14:0) (rxn08084), EC 2.3.1.51
   Myristoyl-ACP + 1-tetradecanoyl-sn-glycerol 3-phosphate => ACP + 1,2-ditetradecanoyl-sn-glycerol 3-phosphate  (cytosol)

112. Phosphatidate phosphatase (n-C14:0) (rxn09063), EC 3.1.3.4
   H2O + 1,2-ditetradecanoyl-sn-glycerol 3-phosphate => Phosphate + H+ + 1,2-Diacyl-sn-glycerol ditetradecanoyl  (cytosol)

113. diacylglycerol kinase (n-C14:0) (rxn08295), EC 2.7.1.107
   ATP + 1,2-Diacyl-sn-glycerol ditetradecanoyl => ADP + 1,2-ditetradecanoyl-sn-glycerol 3-phosphate  (cytosol)

114. Lysophospholipase L1 (2-acylglycerophosphotidate, n-C14:0) (periplasm) (rxn08797), EC 3.1.1.5
   H2O + 1-tetradecanoyl-sn-glycerol 3-phosphate => H+ + Glycerol-3-phosphate + Myristic acid  (cytosol)

115. glycerol-3-phosphate acyltransferase (C16:0) (rxn08549), EC 2.3.1.15
   Glycerol-3-phosphate + Palmitoyl-ACP => ACP + 1-hexadecanoyl-sn-glycerol 3-phosphate  (cytosol)

116. 1-hexadecanoyl-sn-glycerol 3-phosphate O-acyltransferase (n-C16:0) (rxn08086), EC 2.3.1.51
   Palmitoyl-ACP + 1-hexadecanoyl-sn-glycerol 3-phosphate => ACP + 1,2-dihexadecanoyl-sn-glycerol 3-phosphate  (cytosol)

117. Phosphatidate phosphatase (n-C16:0) (rxn09065), EC 3.1.3.4
   H2O + 1,2-dihexadecanoyl-sn-glycerol 3-phosphate => Phosphate + H+ + 1,2-Diacyl-sn-glycerol dihexadecanoyl  (cytosol)

118. diacylglycerol kinase (n-C16:0) (rxn08297), EC 2.7.1.107
   ATP + 1,2-Diacyl-sn-glycerol dihexadecanoyl => ADP + 1,2-dihexadecanoyl-sn-glycerol 3-phosphate  (cytosol)

119. Lysophospholipase L1 (2-acylglycerophosphotidate, n-C16:0) (periplasm) (rxn08799), EC 3.1.1.5
   H2O + 1-hexadecanoyl-sn-glycerol 3-phosphate => H+ + Glycerol-3-phosphate + Palmitate  (cytosol)

120. glycerol-3-phosphate acyltransferase (C16:1) (rxn08550), EC 2.3.1.15
   Glycerol-3-phosphate + Hexadecenoyl-ACP => ACP + 1-hexadec-9-enoyl-sn-glycerol 3-phosphate  (cytosol)

121. 1-hexadec-7-enoyl-sn-glycerol 3-phosphate O-acyltransferase (n-C16:1) (rxn08087), EC 2.3.1.51
   Hexadecenoyl-ACP + 1-hexadec-9-enoyl-sn-glycerol 3-phosphate => ACP + 1,2-dihexadec-9-enoyl-sn-glycerol 3-phosphate  (cytosol)

122. Phosphatidate phosphatase (n-C16:1) (rxn09066), EC 3.1.3.4
   H2O + 1,2-dihexadec-9-enoyl-sn-glycerol 3-phosphate => Phosphate + H+ + 1,2-Diacyl-sn-glycerol dihexadec-9-enoyl  (cytosol)

123. diacylglycerol kinase (n-C16:1) (rxn08298), EC 2.7.1.107
   ATP + 1,2-Diacyl-sn-glycerol dihexadec-9-enoyl => ADP + 1,2-dihexadec-9-enoyl-sn-glycerol 3-phosphate  (cytosol)

124. Lysophospholipase L1 (2-acylglycerophosphotidate, n-C16:1) (periplasm) (rxn08800), EC 3.1.1.5
   H2O + 1-hexadec-9-enoyl-sn-glycerol 3-phosphate => H+ + Glycerol-3-phosphate + hexadecenoate  (cytosol)

125. glycerol-3-phosphate acyltransferase (C18:0) (rxn08551), EC 2.3.1.15
   Glycerol-3-phosphate + Octadecanoyl-ACP => ACP + 1-octadecanoyl-sn-glycerol 3-phosphate  (cytosol)

126. 1-octadecanoyl-sn-glycerol 3-phosphate O-acyltransferase (n-C18:0) (rxn08088), EC 2.3.1.51
   Octadecanoyl-ACP + 1-octadecanoyl-sn-glycerol 3-phosphate => ACP + 1,2-dioctadecanoyl-sn-glycerol 3-phosphate  (cytosol)

127. Phosphatidate phosphatase (n-C18:0) (rxn09067), EC 3.1.3.4
   H2O + 1,2-dioctadecanoyl-sn-glycerol 3-phosphate => Phosphate + H+ + 1,2-Diacyl-sn-glycerol dioctadecanoyl  (cytosol)

128. diacylglycerol kinase (n-C18:0) (rxn08299), EC 2.7.1.107
   ATP + 1,2-Diacyl-sn-glycerol dioctadecanoyl => ADP + 1,2-dioctadecanoyl-sn-glycerol 3-phosphate  (cytosol)

129. Lysophospholipase L1 (2-acylglycerophosphotidate, n-C18:0) (periplasm) (rxn08801), EC 3.1.1.5
   H2O + 1-octadecanoyl-sn-glycerol 3-phosphate => H+ + Glycerol-3-phosphate + ocdca  (cytosol)

130. palmitoyl-glycerol-3-phosphate O-acyltransferase (rxn10202), EC 2.3.1.15
   Glycerol-3-phosphate + Palmitoyl-CoA => CoA + 1-hexadecanoyl-sn-glycerol 3-phosphate  (cytosol)

131. palmitoyl-1-acylglycerol-3-phosphate O-acyltransferase (rxn10211), EC 2.3.1.51
   Palmitoyl-CoA + 1-hexadecanoyl-sn-glycerol 3-phosphate => CoA + 1,2-dihexadecanoyl-sn-glycerol 3-phosphate  (cytosol)

132. myristoyl-glycerol-3-phosphate O-acyltransferase (rxn10203), EC 2.3.1.15
   Glycerol-3-phosphate + Myristoyl-CoA => CoA + 1-tetradecanoyl-sn-glycerol 3-phosphate  (cytosol)

133. myristoyl-1-acylglycerol-3-phosphate O-acyltransferase (rxn10212), EC 2.3.1.51
   Myristoyl-CoA + 1-tetradecanoyl-sn-glycerol 3-phosphate => CoA + 1,2-ditetradecanoyl-sn-glycerol 3-phosphate  (cytosol)

134. isoheptadecanoyl-glycerol-3-phosphate O-acyltransferase (rxn10205), EC 2.3.1.15
   Glycerol-3-phosphate + fa11coa => CoA + 1-isoheptadecanoyl-sn-glycerol 3-phosphate  (cytosol)

135. isoheptadecanoyl-1-acylglycerol-3-phosphate O-acyltransferase (rxn10214), EC 2.3.1.51
   fa11coa + 1-isoheptadecanoyl-sn-glycerol 3-phosphate => CoA + 1,2-diisoheptadecanoyl-sn-glycerol 3-phosphate  (cytosol)

136. isoheptadecanoyl-phosphatidic acid phosphatase (rxn10238), EC 3.1.3.4
   H2O + 1,2-diisoheptadecanoyl-sn-glycerol 3-phosphate => Phosphate + H+ + 1,2-Diisoheptadecanoyl-sn-glycerol  (cytosol)

137. isoheptadecanoyl-Diacylglycerol kinase (rxn10253), EC 2.7.1.107
   ATP + 1,2-Diisoheptadecanoyl-sn-glycerol => ADP + 1,2-diisoheptadecanoyl-sn-glycerol 3-phosphate  (cytosol)

138. anteisoheptadecanoyl-glycerol-3-phosphate O-acyltransferase (rxn10206), EC 2.3.1.15
   Glycerol-3-phosphate + fa12coa => CoA + 1-anteisoheptadecanoyl-sn-glycerol 3-phosphate  (cytosol)

139. anteisoheptadecanoyl-1-acylglycerol-3-phosphate O-acyltransferase (rxn10215), EC 2.3.1.51
   fa12coa + 1-anteisoheptadecanoyl-sn-glycerol 3-phosphate => CoA + 1,2-dianteisoheptadecanoyl-sn-glycerol 3-phosphate  (cytosol)

140. anteisoheptadecanoyl-phosphatidic acid phosphatase (rxn10239), EC 3.1.3.4
   H2O + 1,2-dianteisoheptadecanoyl-sn-glycerol 3-phosphate => Phosphate + H+ + 1,2-Dianteisoheptadecanoyl-sn-glycerol  (cytosol)

141. anteisoheptadecanoyl-Diacylglycerol kinase (rxn10254), EC 2.7.1.107
   ATP + 1,2-Dianteisoheptadecanoyl-sn-glycerol => ADP + 1,2-dianteisoheptadecanoyl-sn-glycerol 3-phosphate  (cytosol)

142. isotetradecanoyl-glycerol-3-phosphate O-acyltransferase (rxn10207), EC 2.3.1.15
   Glycerol-3-phosphate + fa1coa => CoA + 1-isotetradecanoyl-sn-glycerol 3-phosphate  (cytosol)

143. isotetradecanoyl-1-acylglycerol-3-phosphate O-acyltransferase (rxn10216), EC 2.3.1.51
   fa1coa + 1-isotetradecanoyl-sn-glycerol 3-phosphate => CoA + 1,2-diisotetradecanoyl-sn-glycerol 3-phosphate  (cytosol)

144. isotetradecanoyl-phosphatidic acid phosphatase (rxn10240), EC 3.1.3.4
   H2O + 1,2-diisotetradecanoyl-sn-glycerol 3-phosphate => Phosphate + H+ + 1,2-Diisotetradecanoyl-sn-glycerol  (cytosol)

145. isotetradecanoyl-Diacylglycerol kinase (rxn10255), EC 2.7.1.107
   ATP + 1,2-Diisotetradecanoyl-sn-glycerol => ADP + 1,2-diisotetradecanoyl-sn-glycerol 3-phosphate  (cytosol)

146. isopentadecanoyl-glycerol-3-phosphate O-acyltransferase (rxn10208), EC 2.3.1.15
   Glycerol-3-phosphate + fa3coa => CoA + 1-isopentadecanoyl-sn-glycerol 3-phosphate  (cytosol)

147. isopentadecanoyl-1-acylglycerol-3-phosphate O-acyltransferase (rxn10217), EC 2.3.1.51
   fa3coa + 1-isopentadecanoyl-sn-glycerol 3-phosphate => CoA + 1,2-diisopentadecanoyl-sn-glycerol 3-phosphate  (cytosol)

148. isopentadecanoyl-phosphatidic acid phosphatase (rxn10241), EC 3.1.3.4
   H2O + 1,2-diisopentadecanoyl-sn-glycerol 3-phosphate => Phosphate + H+ + 1,2-Diisopentadecanoyl-sn-glycerol  (cytosol)

149. isopentadecanoyl-Diacylglycerol kinase (rxn10256), EC 2.7.1.107
   ATP + 1,2-Diisopentadecanoyl-sn-glycerol => ADP + 1,2-diisopentadecanoyl-sn-glycerol 3-phosphate  (cytosol)

150. anteisopentadecanoyl-glycerol-3-phosphate O-acyltransferase (rxn10209), EC 2.3.1.15
   Glycerol-3-phosphate + fa4coa => CoA + 1-anteisopentadecanoyl-sn-glycerol 3-phosphate  (cytosol)

151. anteisopentadecanoyl-1-acylglycerol-3-phosphate O-acyltransferase (rxn10218), EC 2.3.1.51
   fa4coa + 1-anteisopentadecanoyl-sn-glycerol 3-phosphate => CoA + 1,2-dianteisopentadecanoyl-sn-glycerol 3-phosphate  (cytosol)

152. anteisopentadecanoyl-phosphatidic acid phosphatase (rxn10242), EC 3.1.3.4
   H2O + 1,2-dianteisopentadecanoyl-sn-glycerol 3-phosphate => Phosphate + H+ + 1,2-Dianteisopentadecanoyl-sn-glycerol  (cytosol)

153. anteisopentadecanoyl-Diacylglycerol kinase (rxn10257), EC 2.7.1.107
   ATP + 1,2-Dianteisopentadecanoyl-sn-glycerol => ADP + 1,2-dianteisopentadecanoyl-sn-glycerol 3-phosphate  (cytosol)

154. isohexadecanoyl-glycerol-3-phosphate O-acyltransferase (rxn10210), EC 2.3.1.15
   Glycerol-3-phosphate + fa6coa => CoA + 1-isohexadecanoyl-sn-glycerol 3-phosphate  (cytosol)

155. isohexadecanoyl-1-acylglycerol-3-phosphate O-acyltransferase (rxn10219), EC 2.3.1.51
   fa6coa + 1-isohexadecanoyl-sn-glycerol 3-phosphate => CoA + 1,2-diisohexadecanoyl-sn-glycerol 3-phosphate  (cytosol)

156. isohexadecanoyl-phosphatidic acid phosphatase (rxn10243), EC 3.1.3.4
   H2O + 1,2-diisohexadecanoyl-sn-glycerol 3-phosphate => Phosphate + H+ + 1,2-Diisohexadecanoyl-sn-glycerol  (cytosol)

157. isohexadecanoyl-Diacylglycerol kinase (rxn10258), EC 2.7.1.107
   ATP + 1,2-Diisohexadecanoyl-sn-glycerol => ADP + 1,2-diisohexadecanoyl-sn-glycerol 3-phosphate  (cytosol)

158. stearoyl-1-acylglycerol-3-phosphate O-acyltransferase (rxn10213), EC 2.3.1.51
   strcoa + 1-octadecanoyl-sn-glycerol 3-phosphate => CoA + 1,2-dioctadecanoyl-sn-glycerol 3-phosphate  (cytosol)

159. Lysophospholipase L1 (2-acylglycerophosphotidate, n-C14:1) (periplasm) (rxn08798), EC 3.1.1.5
   H2O + 1-tetradec-7-enoyl-sn-glycerol 3-phosphate => H+ + Glycerol-3-phosphate + tetradecenoate  (cytosol)

160. Phosphatidate phosphatase (n-C18:1) (rxn09068), EC 3.1.3.4
   H2O + 1,2-dioctadec-11-enoyl-sn-glycerol 3-phosphate => Phosphate + H+ + 1,2-Diacyl-sn-glycerol dioctadec-11-enoyl  (cytosol)

161. diacylglycerol kinase (n-C18:1) (rxn08300), EC 2.7.1.107
   ATP + 1,2-Diacyl-sn-glycerol dioctadec-11-enoyl => ADP + 1,2-dioctadec-11-enoyl-sn-glycerol 3-phosphate  (cytosol)

162. Phosphatidate phosphatase (n-C14:1) (rxn09064), EC 3.1.3.4
   H2O + 1,2-ditetradec-7-enoyl-sn-glycerol 3-phosphate => Phosphate + H+ + 1,2-Diacyl-sn-glycerol ditetradec-7-enoyl  (cytosol)

163. diacylglycerol kinase (n-C14:1) (rxn08296), EC 2.7.1.107
   ATP + 1,2-Diacyl-sn-glycerol ditetradec-7-enoyl => ADP + 1,2-ditetradec-7-enoyl-sn-glycerol 3-phosphate  (cytosol)

164. 1-tetradecanoyl-sn-glycerol 3-phosphate O-acyltransferase (n-C12:0) (rxn08083), EC 2.3.1.51
   Dodecanoyl-ACP + 1-dodecanoyl-sn-glycerol 3-phosphate => ACP + 1,2-didodecanoyl-sn-glycerol 3-phosphate  (cytosol)

165. Phosphatidate phosphatase (n-C12:0) (rxn09062), EC 3.1.3.4
   H2O + 1,2-didodecanoyl-sn-glycerol 3-phosphate => Phosphate + H+ + 1,2-Diacyl-sn-glycerol didodecanoyl  (cytosol)

166. diacylglycerol kinase (n-C12:0) (rxn08294), EC 2.7.1.107
   ATP + 1,2-Diacyl-sn-glycerol didodecanoyl => ADP + 1,2-didodecanoyl-sn-glycerol 3-phosphate  (cytosol)

167. Lysophospholipase L1 (2-acylglycerophosphotidate, n-C12:0) (periplasm) (rxn08796), EC 3.1.1.5
   H2O + 1-dodecanoyl-sn-glycerol 3-phosphate => H+ + Glycerol-3-phosphate + ddca  (cytosol)

168. sn-Glycero-3-phospho-1-inositol glycerophosphohydrolase (rxn00889), EC 3.1.4.44, 3.1.4.46
   H2O + sn-glycero-3-Phospho-1-inositol => Glycerol-3-phosphate + L-Inositol  (cytosol)

169. S-(5-deoxy-D-ribos-5-yl)-L-homocysteine homocysteine-lyase (rxn00955), EC 4.4.1.21
   H2O + S-Ribosylhomocysteine => D-Ribose + Homocysteine  (cytosol)

170. N-D-ribosylpurine ribohydrolase (rxn01683), EC 3.2.2.1
   H2O + Nebularine <=> D-Ribose + Purine  (cytosol)

171. Purine nucleoside:orthophosphate ribosyltransferase (rxn01684), EC 2.4.2.1
   Phosphate + H+ + Nebularine <=> Purine + Ribose 1-phosphate  (cytosol)

172. Lactose 6-phosphate galactohydrolase (rxn01228), EC 3.2.1.23
   H2O + Lactose-6-phosphate => Phosphate + H+ + LACT  (cytosol)

173. Lactose galactohydrolase (rxn00816), EC 3.2.1.108, 3.2.1.23
   H2O + LACT => D-Glucose + Galactose  (cytosol)

174. Amylomaltase (maltohexaose) (rxn08129), EC 2.4.1.25
   Maltose + Maltohexaose <=> D-Glucose + Maltoheptaose  (cytosol)

175. Glucokinase (rxn09502), EC 2.7.1.2
   ATP + D-Glucose => ADP + beta-D-Glucose 6-phosphate  (cytosol)

176. beta-glucosidase (methyl-alpha-D-glucoside) (rxn09978), EC 3.2.1.21
   H2O + alpha-Methyl-D-glucoside <=> D-Glucose + Methanol  (cytosol)

177. beta-glucosidase (rxn09979), EC 3.2.1.21
   H2O + beta-Methylglucoside <=> D-Glucose + Methanol  (cytosol)

178. Protein-L-glutamate-O4-methyl-ester acylhydrolase (rxn06196), EC 3.1.1.61
   H2O + Protein glutamate methyl ester <=> H+ + Methanol + Protein glutamate  (cytosol)

179. S-Adenosyl-L-methionine:protein-L-glutamate O-methyltransferase (rxn06195), EC 2.1.1.80
   S-Adenosyl-L-methionine + Protein glutamate => S-Adenosyl-homocysteine + Protein glutamate methyl ester  (cytosol)

180. S-adenosyl-L-methionine:arsenite As-methyltransferase (rxn04009), EC 2.1.1.137
   S-Adenosyl-L-methionine + Arsenite <=> S-Adenosyl-homocysteine + 2 H+ + Methylarsonate  (cytosol)

181. uroporphyrinogen methyltransferase (rxn09557), EC 2.1.1.107
   2 S-Adenosyl-L-methionine + UroporphyrinogenIII <=> 2 S-Adenosyl-homocysteine + 4 H+ + Sirohydrochlorin  (cytosol)

182. sirohydrochlorin ferrochelatase (rxn12221)
   Fe2+ + Sirohydrochlorin <=> 2 H+ + Siroheme  (cytosol)

183. aldose-1-epimerase (rxn08582), EC 5.1.3.3
   beta D-Galactose <=> Galactose  (cytosol)

184. Pyrimidine-5'-nucleotide phosphoribo(deoxyribo)hydrolase (rxn01562), EC 3.2.2.10
   H2O + Pyrimidine 5'-nucleotide => 3 H+ + ribose-5-phosphate + Pyrimidine  (cytosol)

185. 2-Acyl-sn-glycero-3-phosphocholine acylhydrolase (rxn01982), EC 3.1.1.5
   H2O + 3-Lysolecithin => Carboxylic acid + H+ + Glycerophosphocholine  (cytosol)

186. (R)-10-Hydroxystearate 10-hydro-lyase (rxn02023), EC 4.2.1.53
   H2O + Oleate => (R)-10-Hydroxystearate  (cytosol)

187. D-O-Phosphoserine phosphohydrolase (rxn02046), EC 3.1.3.3
   H2O + D-O-Phosphoserine => Phosphate + H+ + D-Serine  (cytosol)

188. 2-Acetolactate carboxy-lyase (rxn02113), EC 4.1.1.5
   H+ + ALCTT <=> CO2 + ACTN  (cytosol)

189. dTDPglucose 4-epimerase (rxn02138), EC 5.1.3.2
   dTDPglucose <=> dTDP-galactose  (cytosol)